filtered-Reactions.tbl (DriesClose/Validation-PaRMMoSaHN): UTP and CTP de novo biosynthesis
Organism: an organism or community that the file does not name
17 reactions and 3 genes.

- ATP + 2'-Deoxy-5-hydroxymethylcytidine-5'-diphosphate <-> ADP + 2'-Deoxy-5-hydroxymethylcytidine-5'-triphosphate in the cytosol. ATP:2'-deoxy-5-hydroxymethylcytidine-5'-diphosphate phosphotransferase (EC 2.7.4.6), encoded by EGBHEG_24165.
- ATP + UDP <-> ADP + UTP in the cytosol. ATP:UDP phosphotransferase (EC 2.7.4.6), encoded by EGBHEG_24165.
- NH3 + ATP + UTP -> Phosphate + 2 H+ + ADP + CTP in the cytosol. UTP:ammonia ligase(ADP-forming) (EC 6.3.4.2), encoded by EGBHEG_24660.
- ATP + CDP <-> ADP + CTP in the cytosol. ATP:CDP phosphotransferase (EC 2.7.4.6), encoded by EGBHEG_24165.
- H2O + ATP + L-Glutamine + UTP -> Phosphate + 2 H+ + ADP + L-Glutamate + CTP in the cytosol. UTP:L-glutamine amido-ligase (ADP-forming) (EC 6.3.4.2), encoded by EGBHEG_24660.
- H+ + ATP + UMP <-> ADP + UDP in the cytosol. ATP:UMP phosphotransferase (EC 2.7.4.22, 2.7.4.14, 2.7.4.5), encoded by EGBHEG_19620.
- ATP + GDP <-> ADP + GTP in the cytosol. ATP:GDP phosphotransferase (EC 2.7.4.6), encoded by EGBHEG_24165.
- ATP + NDP <-> ADP + NTP in the cytosol. ATP:nucleoside-diphosphate phosphotransferase (EC 2.7.4.6), encoded by EGBHEG_24165.
- H+ + ATP + CMP -> ADP + CDP in the cytosol. ATP:CMP phosphotransferase (EC 2.7.4.22, 2.7.4.14, 2.7.4.5), encoded by EGBHEG_19620.
- ATP + IDP <-> ADP + ITP in the cytosol. ATP:IDP phosphotransferase (EC 2.7.4.6), encoded by EGBHEG_24165.
- ATP + dADP <-> ADP + dATP in the cytosol. ATP:dADP phosphotransferase (EC 2.7.4.6), encoded by EGBHEG_24165.
- H+ + ATP + dCMP <-> ADP + dCDP in the cytosol. ATP:dCMP phosphotransferase (EC 2.7.4.22, 2.7.4.14, 2.7.4.5), encoded by EGBHEG_19620.
- ATP + dCDP <-> ADP + dCTP in the cytosol. ATP:dCDP phosphotransferase (EC 2.7.4.6), encoded by EGBHEG_24165.
- ATP + dGDP <-> ADP + dGTP in the cytosol. ATP:dGDP phosphotransferase (EC 2.7.4.6), encoded by EGBHEG_24165.
- ATP + dTDP <-> ADP + TTP in the cytosol. ATP:dTDP phosphotransferase (EC 2.7.4.6), encoded by EGBHEG_24165.
- ATP + dUDP <-> ADP + dUTP in the cytosol. ATP:dUDP phosphotransferase (EC 2.7.4.6), encoded by EGBHEG_24165.
- ATP + dIDP <-> ADP + dITP in the cytosol. ATP:dIDP phosphotransferase (EC 2.7.4.6), encoded by EGBHEG_24165.

Genes: EGBHEG_24165, EGBHEG_19620, EGBHEG_24660